Amino acid metabolism: Valine, Leucine and Isoleucine biosynthesis in an organism or community that the file does not name
Subsystem of SRR9275493.asm1 (Gibbons-Lab/2021_microbiome_course_data), a genome-scale metabolic model of an organism or community that the file does not name. It holds 3 reactions and 3 genes.
The model file names no subsystems; reactions are grouped by the subsystem or pathway that their identifiers have in BiGG, VMH, KEGG or MetaCyc, so a group may be only a fragment of its pathway.

reaction | equation | compartment | EC | gene rule | PMID
Acetolactate synthase (step 2) | 2-(alpha-Hydroxyethyl)thiamine diphosphate + Pyruvate => (S)-2-Acetolactate + Thiamine diphosphate | cytosol | - | k141_162_128 or k141_162_129 | -
Ketol-acid reductoisomerase | (S)-2-Aceto-2-hydroxybutanoate => (R)-3-Hydroxy-3-methyl-2-oxopentanoate | cytosol | - | k141_173_10 | -
Ketol-acid reductoisomerase, (R)-2,3-Dihydroxy-3-methylpentanoate forming | (R)-3-Hydroxy-3-methyl-2-oxopentanoate + H+ + Nicotinamide adenine dinucleotide phosphate - reduced => (R)-2,3-Dihydroxy-3-methylpentanoate + Nicotinamide adenine dinucleotide phosphate | cytosol | - | k141_173_10 | -